# Cardiolipin Biosynthesis CL(i-15:0/17:0/17:0/i-19:0) (PW239352)

Organism: Homo sapiens
Category: Metabolic

## Summary
Cardiolipin (CL) is an important component of the inner mitochondrial membrane where it constitutes about 20% of the total lipid composition. It is essential for the optimal function of numerous enzymes that are involved in mitochondrial energy metabolism (Wikipedia). Cardiolipin biosynthesis occurs mainly in the mitochondria, but there also exists an alternative synthesis route for CDP-diacylglycerol that takes place in the endoplasmic reticulum. This second route may supplement this pathway. All membrane-localized enzymes are coloured dark green in the image. First, dihydroxyacetone phosphate (or glycerone phosphate) from glycolysis is used by the cytosolic enzyme glycerol-3-phosphate dehydrogenase [NAD(+)] to synthesize sn-glycerol 3-phosphate. Second, the mitochondrial outer membrane enzyme glycerol-3-phosphate acyltransferase esterifies an acyl-group to the sn-1 position of sn-glycerol 3-phosphate to form 1-acyl-sn-glycerol 3-phosphate (lysophosphatidic acid or LPA). Third, the enzyme 1-acyl-sn-glycerol-3-phosphate acyltransferase converts LPA into phosphatidic acid (PA or 1,2-diacyl-sn-glycerol 3-phosphate) by esterifying an acyl-group to the sn-2 position of the glycerol backbone. PA is then transferred to the inner mitochondrial membrane to continue cardiolipin synthesis. Fourth, magnesium-dependent phosphatidate cytidylyltransferase catalyzes the conversion of PA into CDP-diacylglycerol. Fifth, CDP-diacylglycerol--glycerol-3-phosphate 3-phosphatidyltransferase synthesizes phosphatidylglycerophosphate (PGP). Sixth, phosphatidylglycerophosphatase and protein-tyrosine phosphatase dephosphorylates PGP to form phosphatidylglycerol (PG). Last, cardiolipin synthase catalyzes the synthesis of cardiolipin by transferring a phosphatidyl group from a second CDP-diacylglycerol to PG. It requires a divalent metal cation cofactor.

## Reactions among these elements
1. Dihydroxyacetone phosphate + NADH => Glycerol 3-phosphate + NAD; enzyme: Glycerol-3-phosphate dehydrogenase [NAD(+)], cytoplasmic (GPD1)
2. Isopentadecanoyl-CoA + Glycerol 3-phosphate => Coenzyme A + LysoPA(i-15:0/0:0); enzyme: Glycerol-3-phosphate acyltransferase

## Proteins
Glycerol-3-phosphate dehydrogenase [NAD(+)], cytoplasmic (GPD1, P21695); 1-Acyl-sn-glycerol-3-phosphate acyltransferase epsilon (AGPAT5, Q9NUQ2); Phosphatidate cytidylyltransferase 2 (CDS2, O95674); CDP-diacylglycerol--glycerol-3-phosphate 3-phosphatidyltransferase, mitochondrial (PGS1, Q32NB8); Phosphatidylglycerophosphatase and protein-tyrosine phosphatase 1 (PTPMT1, Q8WUK0); Cardiolipin synthase (CRLS1, Q9UJA2); Glycerol-3-phosphate acyltransferase

## Genes in the diagram
GPAM

## Metabolites
Coenzyme A; Cytidine monophosphate; Cytidine triphosphate; Dihydroxyacetone phosphate; Glycerol 3-phosphate; Heptadecanoyl-CoA; Hydrogen Ion; Isopentadecanoyl-CoA; LysoPA(i-15:0/0:0); NAD; NADH; PG(16:0/16:0); Phosphate; Pyrophosphate; Water

## References
PMID 16678169, PMID 21173190, PMID 22409430, PMID 16460752